One subsystem of TBE6-bin-10 (celawson87/reverseEcology), a genome-scale metabolic model of an organism or community that the file does not name: 3 reactions and 2 genes.
The model file names no subsystems; reactions are grouped by the subsystem or pathway that their identifiers have in BiGG, VMH, KEGG or MetaCyc, so a group may be only a fragment of its pathway.

reaction | equation | compartment | EC | gene rule | PMID
rxn07312 | S-Adenosyl-L-methionine + Cycloartenol ⇌ S-Adenosyl-homocysteine + H+ + 24-Methylenecycloartanol | cytosol | 2.1.1.41 | TBE6-bin-10_CDS_5803 | -
S-Adenosyl-L-methionine:zymosterol C-methyltransferase | S-Adenosyl-L-methionine + Zymosterol ⇌ S-Adenosyl-homocysteine + H+ + Fecosterol | cytosol | 2.1.1.41 | TBE6-bin-10_CDS_5803 | -
cholesterol ester acylhydrolase | H2O + Cholesterol ester ⇌ Carboxylic acid + H+ + Cholesterol | cytosol | 3.1.1.13 | TBE6-bin-10_CDS_4669 | -

Genes: TBE6-bin-10_CDS_5803, TBE6-bin-10_CDS_4669

Subsystem: Steroid biosynthesis